iDT1294 (zoey-rw/soil_microbe_GEMs): Nucleotide Sugar Metabolism
Organism: an organism or community that the file does not name
6 reactions and 4 genes.

1. Alpha-D-glucose cytidylyltransferase, EC 2.7.7.33
   D-Glucose 1-phosphate + H+ + CTP -> CDP-glucose + Diphosphate  (unknown)
   Genes: RPE_RS21250

2. CDP glucose 4 6 dehydratase, EC 4.2.1.45
   CDP-glucose -> H2O + CDP-4-dehydro-6-deoxy-D-glucose  (unknown)
   Genes: RPE_RS21255

3. UDP-D-glucuronate decarboxylase, EC 4.1.1.35
   H+ + UDP-D-glucuronate -> CO2 + UDP-D-xylose  (unknown)
   Genes: RPE_RS17505

4. GDP-L-fucose synthase, EC 1.1.1.271
   H+ + NADPH + GDP-4-dehydro-6-deoxy-D-mannose -> NADP+ + GDP-L-fucose  (unknown)

5. Phosphoacetylglucosamine mutase, EC 5.4.2.3
   N-Acetyl-D-glucosamine 6-phosphate <-> N-Acetyl-D-glucosamine 1-phosphate  (unknown)
   Genes: RPE_RS20830

6. CTP:N-acylneuraminate cytidylyltransferase, EC 2.7.7.43
   CTP + N-Acetylneuraminate -> Diphosphate + CMP-N-acetylneuraminate  (unknown)

Genes: RPE_RS21250, RPE_RS17505, RPE_RS21255, RPE_RS20830